Galactose metabolism - Streptococcus pneumoniae P1031 (serotype 1)
KEGG pathway spp00052
Organism: Streptococcus pneumoniae P1031 (serotype 1) (Prokaryotes > Bacteria > Bacilli > Streptococcus)
Derived from the reference map by orthology, which does not show that the pathway is active here.
Class: Metabolism > Carbohydrate metabolism

Galactose degradation, Leloir pathway, galactose => alpha-D-glucose-1P (module M00632, complete in this genome):
1. D-Galactose <=> alpha-D-Galactose (R10619, EC 5.1.3.3). Catalysed by aldose 1-epimerase: SPP_0130.
2. alpha-D-Galactose => alpha-D-Galactose 1-phosphate. ATP + alpha-D-Galactose <=> ADP + alpha-D-Galactose 1-phosphate (R01092, EC 2.7.1.6). Catalysed by galactokinase: galK (SPP_1853).
3. alpha-D-Galactose 1-phosphate + UDP-glucose <=> UDP-alpha-D-galactose + D-Glucose 1-phosphate. UDP-glucose + alpha-D-Galactose 1-phosphate <=> D-Glucose 1-phosphate + UDP-alpha-D-galactose (R00955, EC 2.7.7.12). Catalysed by UDPglucose--hexose-1-phosphate uridylyltransferase: galT (SPP_1852).
4. UDP-alpha-D-galactose <=> UDP-glucose. UDP-glucose <=> UDP-alpha-D-galactose (R00291, EC 5.1.3.2). Catalysed by UDP-glucose 4-epimerase: galE2 (SPP_1628), galE1 (SPP_1067).

Further reactions:
D-Tagatose 6-phosphate <=> D-Tagatose 1,6-bisphosphate. D-Tagatose 6-phosphate + ATP <=> D-Tagatose 1,6-bisphosphate + ADP (R03236, EC 2.7.1.11, 2.7.1.144). Catalysed by 6-phosphofructokinase 1: pfkA (SPP_0904); tagatose 6-phosphate kinase: lacC (SPP_1232).
D-Tagatose 1,6-bisphosphate <=> Glycerone phosphate + D-Glyceraldehyde 3-phosphate (R01069, EC 4.1.2.40). Catalysed by tagatose 1,6-diphosphate aldolase: lacD (SPP_1231).
D-Tagatose 6-phosphate <=> D-Tagatose 1,6-bisphosphate. CTP + D-Tagatose 6-phosphate <=> CDP + D-Tagatose 1,6-bisphosphate (R03237, EC 2.7.1.11). Catalysed by 6-phosphofructokinase 1: pfkA.
D-Tagatose 6-phosphate <=> D-Tagatose 1,6-bisphosphate. UTP + D-Tagatose 6-phosphate <=> UDP + D-Tagatose 1,6-bisphosphate (R03238, EC 2.7.1.11). Catalysed by 6-phosphofructokinase 1: pfkA.
D-Tagatose 6-phosphate <=> D-Tagatose 1,6-bisphosphate. ITP + D-Tagatose 6-phosphate <=> IDP + D-Tagatose 1,6-bisphosphate (R03239, EC 2.7.1.11). Catalysed by 6-phosphofructokinase 1: pfkA.
Lactose => alpha-D-Glucose + D-Galactose. Lactose + H2O <=> alpha-D-Glucose + D-Galactose (R01678, EC 3.2.1.23). Catalysed by beta-galactosidase: SPP_0665.
alpha-D-Glucose <=> alpha-D-Glucose 6-phosphate. ATP + alpha-D-Glucose <=> ADP + alpha-D-Glucose 6-phosphate (R01786, EC 2.7.1.2). Catalysed by glucokinase: SPP_0689.
Lactose => Lactose 6'-phosphate. Protein N(pi)-phospho-L-histidine + Lactose <=> Protein histidine + Lactose 6'-phosphate (R04393, EC 2.7.1.207). Catalysed by lactose PTS system EIIA component: SPP_0501, SPP_1229; lactose PTS system EIICB component: SPP_0503, SPP_1228.
Lactose 6'-phosphate => D-Galactose 6-phosphate. Lactose 6'-phosphate + H2O <=> beta-D-Glucose + D-Galactose 6-phosphate (R03256, EC 3.2.1.85). Catalysed by 6-phospho-beta-galactosidase: lacG1 (SPP_0502), lacG2 (SPP_1227).
D-Galactose 6-phosphate <=> D-Tagatose 6-phosphate (R03240, EC 5.3.1.26). Catalysed by galactose-6-phosphate isomerase: lacA (SPP_1234), lacB (SPP_1233).
Galactan => D-Galactose. Galactan + H2O <=> D-Galactose + Galactan (R01105, EC 3.2.1.23). Catalysed by beta-galactosidase: SPP_0665; beta-galactosidase: SPP_0124.
alpha-D-Galactosyl-(1->3)-1D-myo-inositol <=> D-Galactose + myo-Inositol. alpha-D-Galactosyl-(1->3)-1D-myo-inositol + H2O <=> myo-Inositol + D-Galactose (R01194, EC 3.2.1.22). Catalysed by alpha-galactosidase: SPP_1904.
Raffinose => Sucrose. Raffinose + H2O <=> D-Galactose + Sucrose (R01103, EC 3.2.1.22). Catalysed by alpha-galactosidase: SPP_1904.
Sucrose => D-Glucose + D-Fructose. Sucrose + H2O <=> D-Fructose + D-Glucose (R00801, EC 3.2.1.26). Catalysed by beta-fructofuranosidase: SPP_1740, SPP_1793.
Raffinose => Melibiose. Raffinose + H2O <=> Melibiose + D-Fructose (R02410, EC 3.2.1.26). Catalysed by beta-fructofuranosidase: SPP_1740, SPP_1793.
Melibiose => D-Galactose + D-Glucose. Melibiose + H2O <=> D-Galactose + D-Glucose (R01101, EC 3.2.1.22). Catalysed by alpha-galactosidase: SPP_1904.
Stachyose => D-Galactose + Raffinose. Stachyose + H2O <=> Raffinose + D-Galactose (R03634, EC 3.2.1.22). Catalysed by alpha-galactosidase: SPP_1904.
Stachyose => D-Gal alpha 1->6D-Gal alpha 1->6D-Glucose. Stachyose + H2O <=> D-Gal alpha 1->6D-Gal alpha 1->6D-Glucose + D-Fructose (R03635, EC 3.2.1.26). Catalysed by beta-fructofuranosidase: SPP_1740, SPP_1793.
D-Gal alpha 1->6D-Gal alpha 1->6D-Glucose => Melibiose + D-Galactose. D-Gal alpha 1->6D-Gal alpha 1->6D-Glucose + H2O <=> D-Galactose + Melibiose (R05549, EC 3.2.1.22). Catalysed by alpha-galactosidase: SPP_1904.
D-Glucose 1-phosphate <=> UDP-glucose. UTP + D-Glucose 1-phosphate <=> Diphosphate + UDP-glucose (R00289, EC 2.7.7.9). Catalysed by UTP--glucose-1-phosphate uridylyltransferase: galU (SPP_2147).
D-Glucose 1-phosphate <=> alpha-D-Glucose 6-phosphate (R00959, EC 5.4.2.2). Catalysed by phosphoglucomutase: SPP_1518.
3-beta-D-Galactosyl-sn-glycerol <=> Glycerol + D-Galactose. 3-beta-D-Galactosyl-sn-glycerol + H2O <=> D-Galactose + Glycerol (R01104, EC 3.2.1.22). Catalysed by alpha-galactosidase: SPP_1904.
Epimelibiose <=> D-Mannose + D-Galactose. Epimelibiose + H2O <=> D-Mannose + D-Galactose (R01329, EC 3.2.1.22). Catalysed by alpha-galactosidase: SPP_1904.
Melibiitol <=> D-Sorbitol + D-Galactose. Melibiitol + H2O <=> D-Sorbitol + D-Galactose (R02926, EC 3.2.1.22). Catalysed by alpha-galactosidase: SPP_1904.
N-Acetyl-D-galactosamine => N-Acetyl-D-galactosamine 6-phosphate. N-Acetyl-D-galactosamine + Protein N(pi)-phospho-L-histidine <=> N-Acetyl-D-galactosamine 6-phosphate + Protein histidine (R08366, EC 2.7.1.-). Catalysed by N-acetylgalactosamine PTS system EIIA component: SPP_0356; N-acetylgalactosamine PTS system EIIB component: SPP_0358; N-acetylgalactosamine PTS system EIIC component: SPP_0359; N-acetylgalactosamine PTS system EIID component: SPP_0360.
D-Galactosamine 6-phosphate => D-Tagatose 6-phosphate. D-Galactosamine 6-phosphate + H2O <=> D-Tagatose 6-phosphate + Ammonia (R08365, EC 3.5.99.-). Catalysed by D-galactosamine 6-phosphate deaminase/isomerase: SPP_0129.
D-Galactosamine => D-Galactosamine 6-phosphate. D-Galactosamine + Protein N(pi)-phospho-L-histidine <=> D-Galactosamine 6-phosphate + Protein histidine (R08367, EC 2.7.1.-). Catalysed by N-acetylgalactosamine PTS system EIIA component: SPP_0356.

Modules complete in this genome:
Galactose degradation, Leloir pathway, galactose => alpha-D-glucose-1P (M00632)
UDP-Gal biosynthesis, Gal => UDP-Gal (M00554)
